One subsystem of output_orthofinder_from_IAI1 (PaulineGHG/aucomana), a genome-scale metabolic model of an organism or community that the file does not name: 3 reactions and 3 genes.

1. D-3-phosphoglycerate dehydrogenase
   3-phospho-D-glycerate + NAD+ <=> H+ + 3-phosphooxypyruvate + NADH  (cytosol)
   Genes: c3494

2. 3-phosphoserine/phosphohydroxythreonine aminotransferase
   O-phospho-L-serine + 2-oxoglutarate <=> L-glutamate + 3-phosphooxypyruvate  (cytosol)
   Genes: c1045

3. 3-phosphoserine phosphatase
   O-phospho-L-serine + H2O => L-serine + phosphate  (cytosol)
   Genes: c5473

Subsystem: L-serine biosynthesis I